De Novo Triacylglycerol Biosynthesis TG(21:0/14:0/i-15:0) (SMP0105772, PW106813)

Organism: Rattus norvegicus
Category: Metabolite Pathway / Metabolic

Summary
A triglyceride (TG, triacylglycerol, TAG, or triacylglyceride) is an ester derived from glycerol and three fatty acids. Triglycerides are the main constituents of body fat in humans and other animals, as well as vegetable fat. They are also present in the blood to enable the bidirectional transference of adipose fat and blood glucose from the liver, and are a major component of human skin oils (Wikipedia). De novo biosynthesis of triglycerides is also known as the phosphatidic acid pathway, and it is mainly associated with the liver and adipose tissue. All membrane-localized enzymes are coloured dark green in the image. First, dihydroxyacetone phosphate (or glycerone phosphate) from glycolysis is used by the cytosolic enzyme glycerol-3-phosphate dehydrogenase [NAD(+)] to synthesize sn-glycerol 3-phosphate. Second, the mitochondrial outer membrane enzyme glycerol-3-phosphate acyltransferase esterifies an acyl-group to the sn-1 position of sn-glycerol 3-phosphate to form 1-acyl-sn-glycerol 3-phosphate (lysophosphatidic acid or LPA). The next three steps are localized to the endoplasmic reticulum membrane. The enzyme 1-acyl-sn-glycerol-3-phosphate acyltransferase converts LPA into phosphatidic acid (1,2-diacyl-sn-glycerol 3-phosphate) by esterifying an acyl-group to the sn-2 position of the glycerol backbone. Next, magnesium-dependent phosphatidate phosphatase catalyzes the conversion of phosphatidic acid into diacylglycerol. Last, the enzyme diacylglycerol O-acyltransferase synthesizes triacylglycerol from diacylglycerol and a fatty acyl-CoA.

Proteins
Glycerol-3-phosphate dehydrogenase [NAD(+)] (Gpd1l, D3ZAP9); Glycerol-3-phosphate acyltransferase 2, mitochondrial (Gpat2, D3ZI76); 1-acylglycerol-3-phosphate O-acyltransferase 1; Lipin 2; Diacylglycerol O-acyltransferase 1 (Dgat1, Q9ERM3)

Metabolites
Coenzyme A; DG(21:0/14:0/0:0); Dihydroxyacetone phosphate; Glycerol 3-phosphate; Heneicosanoyl-CoA; Hydrogen Ion; Isopentadecanoyl-CoA; LPA(21:0/0:0); NAD; NADH; PA(21:0/14:0); Phosphate; TG(21:0/14:0/i-15:0); Tetradecanoyl-CoA; Water

Steps
1. NADH + Dihydroxyacetone phosphate + Hydrogen Ion => NAD + Glycerol 3-phosphate; catalysed by Glycerol-3-phosphate dehydrogenase [NAD(+)], cytoplasmic (Gpd1l)
2. Heneicosanoyl-CoA + Glycerol 3-phosphate => Coenzyme A + LPA(21:0/0:0); catalysed by Glycerol-3-phosphate acyltransferase 2, mitochondrial (Gpat2)
3. Transport: LPA(21:0/0:0) [Mitochondrial Outer Membrane] => LPA(21:0/0:0) [Endoplasmic Reticulum Membrane]
4. LPA(21:0/0:0) + Tetradecanoyl-CoA => Coenzyme A + PA(21:0/14:0); catalysed by 1-acylglycerol-3-phosphate O-acyltransferase 1
5. Water + PA(21:0/14:0) => DG(21:0/14:0/0:0) + Phosphate; catalysed by Lipin 2
6. Isopentadecanoyl-CoA + DG(21:0/14:0/0:0) => Coenzyme A + TG(21:0/14:0/i-15:0); catalysed by Diacylglycerol O-acyltransferase (Dgat1)

Linked pathways
Glycolysis via Dihydroxyacetone phosphate

References
PMID 15057822, PMID 22673903